SRR9206349.asm1 (Gibbons-Lab/2021_microbiome_course_data): Amino acid metabolism: Valine, Leucine and Isoleucine biosynthesis
Organism: an organism or community that the file does not name
3 reactions and 3 genes.
The model file names no subsystems; reactions are grouped by the subsystem or pathway that their identifiers have in BiGG, VMH, KEGG or MetaCyc, so a group may be only a fragment of its pathway.

- 2-(alpha-Hydroxyethyl)thiamine diphosphate + Pyruvate -> (S)-2-Acetolactate + Thiamine diphosphate in the cytosol. Acetolactate synthase (step 2), encoded by k141_166_16 or k141_51_115.
- (S)-2-Aceto-2-hydroxybutanoate -> (R)-3-Hydroxy-3-methyl-2-oxopentanoate in the cytosol. Ketol-acid reductoisomerase, encoded by k141_166_13.
- (R)-3-Hydroxy-3-methyl-2-oxopentanoate + H+ + NADPH -> (R)-2,3-Dihydroxy-3-methylpentanoate + NADP+ in the cytosol. Ketol-acid reductoisomerase, (R)-2,3-Dihydroxy-3-methylpentanoate forming, encoded by k141_166_13.